Cysteine degradation I in Homo sapiens
Subsystem of S1SBMLmodel (Benjamin-Reyes-S/MitoCore-curation-workflow), a genome-scale metabolic model of Homo sapiens. It holds 3 reactions and 3 genes.

1. CYSO L-Cysteine + Oxygen --> 3-Sulfino-L-alanine, EC 1.13.11.20
   Oxygen + L-Cysteine → 2 H + 3-Sulfino-L-alanine  (cytosol)
   Genes: CDO1

2. 3SALATAi 3-Sulfino-L-alanine + 2-Oxoglutarate --> 3-Sulfinylpyruvate + L-Glutamate, EC 2.6.1.1
   H + 2-Oxoglutarate + 3-Sulfino-L-alanine ⇌ L-Glutamate + 3-Sulfinylpyruvate  (cytosol)
   Genes: GOT1

3. 3SPYRSP 3-Sulfinylpyruvate + H2O --> Sulfite + Pyruvate, EC 3.13.1
   H2O + 3-Sulfinylpyruvate ⇌ H + Pyruvate + Sulfite  (cytosol)
   Genes: Non-Enzymatic

Genes: CDO1, GOT1, Non-Enzymatic